miBC2022_Anaerotardibacter_muris_CLA_AA_M13-draft (thh32/MiMiC2), a genome-scale metabolic model of an organism or community that the file does not name: subsystems with one or two reactions (part 2 of 4)

- ATP + L-Aspartate ⇌ ADP + 4-Phospho-L-aspartate in the cytosol. ATP:L-aspartate 4-phosphotransferase (EC 2.7.2.4), encoded by NODE_7_length_90798_cov_54.412892_68207_69397.
- Phosphate + NADP + L-Aspartate4-semialdehyde ⇌ H+ + NADPH + 4-Phospho-L-aspartate in the cytosol. L-Aspartate-4-semialdehyde:NADP+ oxidoreductase (phosphorylating) (EC 1.2.1.11), encoded by NODE_7_length_90798_cov_54.412892_69490_70524.
Subsystem: PWY-6559-2

- H+ + L-Aspartate → CO2 + beta-Alanine in the cytosol. L-aspartate 1-carboxy-lyase (beta-alanine-forming) (EC 4.1.1.15), encoded by NODE_3_length_236490_cov_50.923722_28336_29667.
Subsystem: beta-alanine biosynthesis III

- H+ + ATP + CMP → ADP + CDP in the cytosol. ATP:CMP phosphotransferase (EC 2.7.4.22, 2.7.4.14, 2.7.4.5), encoded by NODE_1_length_475860_cov_74.251346_158379_157666 or NODE_4_length_184267_cov_51.118079_17437_16139.
- H+ + ATP + dCMP ⇌ ADP + dCDP in the cytosol. ATP:dCMP phosphotransferase (EC 2.7.4.22, 2.7.4.14, 2.7.4.5), encoded by NODE_1_length_475860_cov_74.251346_158379_157666 or NODE_4_length_184267_cov_51.118079_17437_16139.
Subsystem: CMP phosphorylation

- ATP + Sulfate ⇌ PPi + APS in the cytosol. ATP:sulfate adenylyltransferase (EC 2.7.7.4), encoded by NODE_1_length_475860_cov_74.251346_457796_456282.
- ATP + Selenate → H+ + PPi + Adenylylselenate in the cytosol. ATP:selenate adenylyltransferase (EC 2.7.7.4), encoded by NODE_1_length_475860_cov_74.251346_457796_456282.
Subsystem: dissimilatory sulfate reduction I (to hydrogen sufide))

- ATP + Sulfate ⇌ PPi + APS in the cytosol. ATP:sulfate adenylyltransferase (EC 2.7.7.4), encoded by NODE_1_length_475860_cov_74.251346_457796_456282.
- ATP + Selenate → H+ + PPi + Adenylylselenate in the cytosol. ATP:selenate adenylyltransferase (EC 2.7.7.4), encoded by NODE_1_length_475860_cov_74.251346_457796_456282.
Subsystem: PWY1ZNC-1

- ATP + Sulfate ⇌ PPi + APS in the cytosol. ATP:sulfate adenylyltransferase (EC 2.7.7.4), encoded by NODE_1_length_475860_cov_74.251346_457796_456282.
- ATP + Selenate → H+ + PPi + Adenylylselenate in the cytosol. ATP:selenate adenylyltransferase (EC 2.7.7.4), encoded by NODE_1_length_475860_cov_74.251346_457796_456282.
Subsystem: sulfite oxidation III

- ATP + Sulfate ⇌ PPi + APS in the cytosol. ATP:sulfate adenylyltransferase (EC 2.7.7.4), encoded by NODE_1_length_475860_cov_74.251346_457796_456282.
- ATP + Selenate → H+ + PPi + Adenylylselenate in the cytosol. ATP:selenate adenylyltransferase (EC 2.7.7.4), encoded by NODE_1_length_475860_cov_74.251346_457796_456282.
Subsystem: sulfate activation for sulfonation

- ATP + Sulfate ⇌ PPi + APS in the cytosol. ATP:sulfate adenylyltransferase (EC 2.7.7.4), encoded by NODE_1_length_475860_cov_74.251346_457796_456282.
- ATP + Selenate → H+ + PPi + Adenylylselenate in the cytosol. ATP:selenate adenylyltransferase (EC 2.7.7.4), encoded by NODE_1_length_475860_cov_74.251346_457796_456282.
Subsystem: assimilatory sulfate reduction III

- ATP + Sulfate ⇌ PPi + APS in the cytosol. ATP:sulfate adenylyltransferase (EC 2.7.7.4), encoded by NODE_1_length_475860_cov_74.251346_457796_456282.
- ATP + Selenate → H+ + PPi + Adenylylselenate in the cytosol. ATP:selenate adenylyltransferase (EC 2.7.7.4), encoded by NODE_1_length_475860_cov_74.251346_457796_456282.
Subsystem: selenate reduction

- ATP + Sulfate ⇌ PPi + APS in the cytosol. ATP:sulfate adenylyltransferase (EC 2.7.7.4), encoded by NODE_1_length_475860_cov_74.251346_457796_456282.
- ATP + Selenate → H+ + PPi + Adenylylselenate in the cytosol. ATP:selenate adenylyltransferase (EC 2.7.7.4), encoded by NODE_1_length_475860_cov_74.251346_457796_456282.
Subsystem: assimilatory sulfate reduction II

- ATP + Sulfate ⇌ PPi + APS in the cytosol. ATP:sulfate adenylyltransferase (EC 2.7.7.4), encoded by NODE_1_length_475860_cov_74.251346_457796_456282.
- ATP + Selenate → H+ + PPi + Adenylylselenate in the cytosol. ATP:selenate adenylyltransferase (EC 2.7.7.4), encoded by NODE_1_length_475860_cov_74.251346_457796_456282.
Subsystem: SO4ASSIM-PWY2

- Riboflavin + ATP → H+ + ADP + FMN in the cytosol. ATP:riboflavin 5'-phosphotransferase (EC 2.7.1.26), no gene assigned.
Subsystem: 5,6-dimethylbenzimidazole biosynthesis I (aerobic)

- Riboflavin + ATP → H+ + ADP + FMN in the cytosol. ATP:riboflavin 5'-phosphotransferase (EC 2.7.1.26), no gene assigned.
Subsystem: roseoflavin biosynthesis

- L-Serine + Acetyl-CoA → CoA + O-Acetyl-L-serine in the cytosol. acetyl-CoA:L-serine O-acetyltransferase (EC 2.3.1.30), encoded by NODE_1_length_475860_cov_74.251346_458805_458290.
Subsystem: D-cycloserine biosynthesis

- L-Serine + Acetyl-CoA → CoA + O-Acetyl-L-serine in the cytosol. acetyl-CoA:L-serine O-acetyltransferase (EC 2.3.1.30), encoded by NODE_1_length_475860_cov_74.251346_458805_458290.
Subsystem: L-cysteine biosynthesis VII (from S-sulfo-L-cysteine)

- L-Serine + Acetyl-CoA → CoA + O-Acetyl-L-serine in the cytosol. acetyl-CoA:L-serine O-acetyltransferase (EC 2.3.1.30), encoded by NODE_1_length_475860_cov_74.251346_458805_458290.
Subsystem: N-3-oxalyl-L-2,3-diaminopropanoate biosynthesis

- L-Serine ⇌ D-Serine in the cytosol. serine racemase (EC 5.1.1.18), encoded by NODE_8_length_82720_cov_50.464068_51008_50088.
Subsystem: vancomycin resistance II

- L-Serine ⇌ D-Serine in the cytosol. serine racemase (EC 5.1.1.18), encoded by NODE_8_length_82720_cov_50.464068_51008_50088.
Subsystem: PWY-8140

- 2-Oxoglutarate + L-Tryptophan ⇌ L-Glutamate + Indolepyruvate in the cytosol. L-Tryptophan:2-oxoglutarate aminotransferase (EC 2.6.1.1, 2.6.1.57, 2.6.1.27), encoded by NODE_1_length_475860_cov_74.251346_22230_23456 or NODE_1_length_475860_cov_74.251346_368565_367378.
- 2-Oxoglutarate + 5-Hydroxy-L-tryptophan ⇌ L-Glutamate + 5-Hydroxyindolepyruvate in the cytosol. 5-Hydroxy-L-tryptophan:2-oxoglutarate aminotransferase (EC 2.6.1.1, 2.6.1.57, 2.6.1.27), encoded by NODE_1_length_475860_cov_74.251346_22230_23456 or NODE_1_length_475860_cov_74.251346_368565_367378.
Subsystem: (S)-reticuline biosynthesis I

- 2-Oxoglutarate + L-Tryptophan ⇌ L-Glutamate + Indolepyruvate in the cytosol. L-Tryptophan:2-oxoglutarate aminotransferase (EC 2.6.1.1, 2.6.1.57, 2.6.1.27), encoded by NODE_1_length_475860_cov_74.251346_22230_23456 or NODE_1_length_475860_cov_74.251346_368565_367378.
- 2-Oxoglutarate + 5-Hydroxy-L-tryptophan ⇌ L-Glutamate + 5-Hydroxyindolepyruvate in the cytosol. 5-Hydroxy-L-tryptophan:2-oxoglutarate aminotransferase (EC 2.6.1.1, 2.6.1.57, 2.6.1.27), encoded by NODE_1_length_475860_cov_74.251346_22230_23456 or NODE_1_length_475860_cov_74.251346_368565_367378.
Subsystem: rosmarinic acid biosynthesis I

- 2-Oxoglutarate + L-Tryptophan ⇌ L-Glutamate + Indolepyruvate in the cytosol. L-Tryptophan:2-oxoglutarate aminotransferase (EC 2.6.1.1, 2.6.1.57, 2.6.1.27), encoded by NODE_1_length_475860_cov_74.251346_22230_23456 or NODE_1_length_475860_cov_74.251346_368565_367378.
- 2-Oxoglutarate + 5-Hydroxy-L-tryptophan ⇌ L-Glutamate + 5-Hydroxyindolepyruvate in the cytosol. 5-Hydroxy-L-tryptophan:2-oxoglutarate aminotransferase (EC 2.6.1.1, 2.6.1.57, 2.6.1.27), encoded by NODE_1_length_475860_cov_74.251346_22230_23456 or NODE_1_length_475860_cov_74.251346_368565_367378.
Subsystem: L-tryptophan degradation VIII (to tryptophol)

- 2-Oxoglutarate + L-Tryptophan ⇌ L-Glutamate + Indolepyruvate in the cytosol. L-Tryptophan:2-oxoglutarate aminotransferase (EC 2.6.1.1, 2.6.1.57, 2.6.1.27), encoded by NODE_1_length_475860_cov_74.251346_22230_23456 or NODE_1_length_475860_cov_74.251346_368565_367378.
- 2-Oxoglutarate + 5-Hydroxy-L-tryptophan ⇌ L-Glutamate + 5-Hydroxyindolepyruvate in the cytosol. 5-Hydroxy-L-tryptophan:2-oxoglutarate aminotransferase (EC 2.6.1.1, 2.6.1.57, 2.6.1.27), encoded by NODE_1_length_475860_cov_74.251346_22230_23456 or NODE_1_length_475860_cov_74.251346_368565_367378.
Subsystem: L-tyrosine degradation II

- 2-Oxoglutarate + L-Tryptophan ⇌ L-Glutamate + Indolepyruvate in the cytosol. L-Tryptophan:2-oxoglutarate aminotransferase (EC 2.6.1.1, 2.6.1.57, 2.6.1.27), encoded by NODE_1_length_475860_cov_74.251346_22230_23456 or NODE_1_length_475860_cov_74.251346_368565_367378.
- 2-Oxoglutarate + 5-Hydroxy-L-tryptophan ⇌ L-Glutamate + 5-Hydroxyindolepyruvate in the cytosol. 5-Hydroxy-L-tryptophan:2-oxoglutarate aminotransferase (EC 2.6.1.1, 2.6.1.57, 2.6.1.27), encoded by NODE_1_length_475860_cov_74.251346_22230_23456 or NODE_1_length_475860_cov_74.251346_368565_367378.
Subsystem: indole-3-acetate biosynthesis II

- 2-Oxoglutarate + L-Tryptophan ⇌ L-Glutamate + Indolepyruvate in the cytosol. L-Tryptophan:2-oxoglutarate aminotransferase (EC 2.6.1.1, 2.6.1.57, 2.6.1.27), encoded by NODE_1_length_475860_cov_74.251346_22230_23456 or NODE_1_length_475860_cov_74.251346_368565_367378.
- 2-Oxoglutarate + 5-Hydroxy-L-tryptophan ⇌ L-Glutamate + 5-Hydroxyindolepyruvate in the cytosol. 5-Hydroxy-L-tryptophan:2-oxoglutarate aminotransferase (EC 2.6.1.1, 2.6.1.57, 2.6.1.27), encoded by NODE_1_length_475860_cov_74.251346_22230_23456 or NODE_1_length_475860_cov_74.251346_368565_367378.
Subsystem: 4-hydroxyphenylpyruvate biosynthesis

- 2-Oxoglutarate + L-Tryptophan ⇌ L-Glutamate + Indolepyruvate in the cytosol. L-Tryptophan:2-oxoglutarate aminotransferase (EC 2.6.1.1, 2.6.1.57, 2.6.1.27), encoded by NODE_1_length_475860_cov_74.251346_22230_23456 or NODE_1_length_475860_cov_74.251346_368565_367378.
- 2-Oxoglutarate + 5-Hydroxy-L-tryptophan ⇌ L-Glutamate + 5-Hydroxyindolepyruvate in the cytosol. 5-Hydroxy-L-tryptophan:2-oxoglutarate aminotransferase (EC 2.6.1.1, 2.6.1.57, 2.6.1.27), encoded by NODE_1_length_475860_cov_74.251346_22230_23456 or NODE_1_length_475860_cov_74.251346_368565_367378.
Subsystem: L-tyrosine degradation IV (to 4-methylphenol)

- 2-Oxoglutarate + L-Tryptophan ⇌ L-Glutamate + Indolepyruvate in the cytosol. L-Tryptophan:2-oxoglutarate aminotransferase (EC 2.6.1.1, 2.6.1.57, 2.6.1.27), encoded by NODE_1_length_475860_cov_74.251346_22230_23456 or NODE_1_length_475860_cov_74.251346_368565_367378.
- 2-Oxoglutarate + 5-Hydroxy-L-tryptophan ⇌ L-Glutamate + 5-Hydroxyindolepyruvate in the cytosol. 5-Hydroxy-L-tryptophan:2-oxoglutarate aminotransferase (EC 2.6.1.1, 2.6.1.57, 2.6.1.27), encoded by NODE_1_length_475860_cov_74.251346_22230_23456 or NODE_1_length_475860_cov_74.251346_368565_367378.
Subsystem: atromentin biosynthesis

- 2-Oxoglutarate + L-Tryptophan ⇌ L-Glutamate + Indolepyruvate in the cytosol. L-Tryptophan:2-oxoglutarate aminotransferase (EC 2.6.1.1, 2.6.1.57, 2.6.1.27), encoded by NODE_1_length_475860_cov_74.251346_22230_23456 or NODE_1_length_475860_cov_74.251346_368565_367378.
- 2-Oxoglutarate + 5-Hydroxy-L-tryptophan ⇌ L-Glutamate + 5-Hydroxyindolepyruvate in the cytosol. 5-Hydroxy-L-tryptophan:2-oxoglutarate aminotransferase (EC 2.6.1.1, 2.6.1.57, 2.6.1.27), encoded by NODE_1_length_475860_cov_74.251346_22230_23456 or NODE_1_length_475860_cov_74.251346_368565_367378.
Subsystem: indole-3-acetate biosynthesis VI (bacteria)

- 2-Oxoglutarate + L-Tryptophan ⇌ L-Glutamate + Indolepyruvate in the cytosol. L-Tryptophan:2-oxoglutarate aminotransferase (EC 2.6.1.1, 2.6.1.57, 2.6.1.27), encoded by NODE_1_length_475860_cov_74.251346_22230_23456 or NODE_1_length_475860_cov_74.251346_368565_367378.
- 2-Oxoglutarate + 5-Hydroxy-L-tryptophan ⇌ L-Glutamate + 5-Hydroxyindolepyruvate in the cytosol. 5-Hydroxy-L-tryptophan:2-oxoglutarate aminotransferase (EC 2.6.1.1, 2.6.1.57, 2.6.1.27), encoded by NODE_1_length_475860_cov_74.251346_22230_23456 or NODE_1_length_475860_cov_74.251346_368565_367378.
Subsystem: L-tryptophan degradation IV (via indole-3-lactate)

- 2-Oxoglutarate + L-Tryptophan ⇌ L-Glutamate + Indolepyruvate in the cytosol. L-Tryptophan:2-oxoglutarate aminotransferase (EC 2.6.1.1, 2.6.1.57, 2.6.1.27), encoded by NODE_1_length_475860_cov_74.251346_22230_23456 or NODE_1_length_475860_cov_74.251346_368565_367378.
- 2-Oxoglutarate + 5-Hydroxy-L-tryptophan ⇌ L-Glutamate + 5-Hydroxyindolepyruvate in the cytosol. 5-Hydroxy-L-tryptophan:2-oxoglutarate aminotransferase (EC 2.6.1.1, 2.6.1.57, 2.6.1.27), encoded by NODE_1_length_475860_cov_74.251346_22230_23456 or NODE_1_length_475860_cov_74.251346_368565_367378.
Subsystem: L-tyrosine degradation I

- 2-Oxoglutarate + L-Tryptophan ⇌ L-Glutamate + Indolepyruvate in the cytosol. L-Tryptophan:2-oxoglutarate aminotransferase (EC 2.6.1.1, 2.6.1.57, 2.6.1.27), encoded by NODE_1_length_475860_cov_74.251346_22230_23456 or NODE_1_length_475860_cov_74.251346_368565_367378.
- 2-Oxoglutarate + 5-Hydroxy-L-tryptophan ⇌ L-Glutamate + 5-Hydroxyindolepyruvate in the cytosol. 5-Hydroxy-L-tryptophan:2-oxoglutarate aminotransferase (EC 2.6.1.1, 2.6.1.57, 2.6.1.27), encoded by NODE_1_length_475860_cov_74.251346_22230_23456 or NODE_1_length_475860_cov_74.251346_368565_367378.
Subsystem: L-tyrosine biosynthesis I

- 2-Oxoglutarate + L-Phenylalanine ⇌ L-Glutamate + Phenylpyruvate in the cytosol. L-Phenylalanine:2-oxoglutarate aminotransferase (EC 2.6.1.1, 2.6.1.57, 2.6.1.27), encoded by NODE_1_length_475860_cov_74.251346_22230_23456 or NODE_1_length_475860_cov_74.251346_132536_133687 or NODE_1_length_475860_cov_74.251346_368565_367378 or NODE_2_length_297936_cov_54.711142_53037_54026.
Subsystem: L-homophenylalanine biosynthesis

- NAD + L-Lactate ⇌ Pyruvate + H+ + NADH in the cytosol. (S)-Lactate:NAD+ oxidoreductase (EC 1.1.1.27), encoded by NODE_6_length_118137_cov_52.787489_92848_93759.
- NAD + 3-Mercaptolactate ⇌ H+ + NADH + Mercaptopyruvate in the cytosol. 3-Mercaptolactate:NAD+ oxidoreductase (EC 1.1.1.27), encoded by NODE_6_length_118137_cov_52.787489_92848_93759.
Subsystem: pyruvate fermentation to lactate

- H2O + NADP + Saccharopine ⇌ H+ + NADPH + 2-Oxoglutarate + L-Lysine in the cytosol. N6-(L-1,3-Dicarboxypropyl)-L-lysine:NADP+ oxidoreductase (L-lysine-forming) (EC 1.5.1.8), encoded by NODE_1_length_475860_cov_74.251346_74443_75276 or NODE_1_length_475860_cov_74.251346_313479_314288 or NODE_1_length_475860_cov_74.251346_69772_70536 or NODE_9_length_81827_cov_67.621713_72423_73190.
- 2-Oxoglutarate + L-2-Aminoadipate ⇌ L-Glutamate + 2-Oxoadipate in the cytosol. L-2-Aminoadipate:2-oxoglutarate aminotransferase (EC 2.6.1.39), encoded by NODE_1_length_475860_cov_74.251346_374863_373733.
Subsystem: L-lysine degradation XI (mammalian)

- ATP + Acetyl-CoA + H2CO3 → H+ + ADP + Phosphate + Malonyl-CoA in the cytosol. Acetyl-CoA:carbon-dioxide ligase (ADP-forming) (EC 6.4.1.2), encoded by (NODE_4_length_184267_cov_51.118079_74625_73858 or NODE_8_length_82720_cov_50.464068_80701_82035) and NODE_4_length_184267_cov_51.118079_75885_75091.
Subsystem: jadomycin biosynthesis

- L-Threonine → Glycine + Acetaldehyde in the cytosol. L-threonine acetaldehyde-lyase (glycine-forming) (EC 4.1.2.48, 4.1.2.5), encoded by NODE_2_length_297936_cov_54.711142_112423_111191.
- L-Allothreonine ⇌ Glycine + Acetaldehyde in the cytosol. L-Allothreonine acetaldehyde-lyase (EC 4.1.2.48, 4.1.2.5), encoded by NODE_2_length_297936_cov_54.711142_112423_111191.
Subsystem: glycine biosynthesis IV

- L-Threonine → Glycine + Acetaldehyde in the cytosol. L-threonine acetaldehyde-lyase (glycine-forming) (EC 4.1.2.48, 4.1.2.5), encoded by NODE_2_length_297936_cov_54.711142_112423_111191.
- L-Allothreonine ⇌ Glycine + Acetaldehyde in the cytosol. L-Allothreonine acetaldehyde-lyase (EC 4.1.2.48, 4.1.2.5), encoded by NODE_2_length_297936_cov_54.711142_112423_111191.
Subsystem: L-threonine degradation IV

- H+ + NADH + Glycerone-phosphate → NAD + Glycerol-3-phosphate in the cytosol. sn-Glycerol-3-phosphate:NAD+ 2-oxidoreductase (EC 1.1.1.8), encoded by NODE_4_length_184267_cov_51.118079_15479_14487.
- H+ + NADPH + Glycerone-phosphate → NADP + Glycerol-3-phosphate in the cytosol. sn-Glycerol-3-phosphate:NADP+ 2-oxidoreductase (EC 1.1.1.94), encoded by NODE_4_length_184267_cov_51.118079_15479_14487.
Subsystem: CDP-diacylglycerol biosynthesis II

- H+ + NADH + Glycerone-phosphate → NAD + Glycerol-3-phosphate in the cytosol. sn-Glycerol-3-phosphate:NAD+ 2-oxidoreductase (EC 1.1.1.8), encoded by NODE_4_length_184267_cov_51.118079_15479_14487.
- H+ + NADPH + Glycerone-phosphate → NADP + Glycerol-3-phosphate in the cytosol. sn-Glycerol-3-phosphate:NADP+ 2-oxidoreductase (EC 1.1.1.94), encoded by NODE_4_length_184267_cov_51.118079_15479_14487.
Subsystem: CDP-diacylglycerol biosynthesis I

- H+ + NADH + Glycerone-phosphate → NAD + Glycerol-3-phosphate in the cytosol. sn-Glycerol-3-phosphate:NAD+ 2-oxidoreductase (EC 1.1.1.8), encoded by NODE_4_length_184267_cov_51.118079_15479_14487.
- H+ + NADPH + Glycerone-phosphate → NADP + Glycerol-3-phosphate in the cytosol. sn-Glycerol-3-phosphate:NADP+ 2-oxidoreductase (EC 1.1.1.94), encoded by NODE_4_length_184267_cov_51.118079_15479_14487.
Subsystem: CDP-diacylglycerol biosynthesis III

- H+ + NADH + Glycerone-phosphate → NAD + Glycerol-3-phosphate in the cytosol. sn-Glycerol-3-phosphate:NAD+ 2-oxidoreductase (EC 1.1.1.8), encoded by NODE_4_length_184267_cov_51.118079_15479_14487.
Subsystem: glycerol-3-phosphate shuttle

- H+ + NADH + Glycerone-phosphate → NAD + Glycerol-3-phosphate in the cytosol. sn-Glycerol-3-phosphate:NAD+ 2-oxidoreductase (EC 1.1.1.8), encoded by NODE_4_length_184267_cov_51.118079_15479_14487.
Subsystem: phosphatidate biosynthesis (yeast)

- 2-Oxoglutarate + L-Cysteine ⇌ L-Glutamate + Mercaptopyruvate in the cytosol. L-Cysteine:2-oxoglutarate aminotransferase (EC 2.6.1.1), encoded by NODE_1_length_475860_cov_74.251346_368565_367378.
Subsystem: L-cysteine degradation III

- O-Acetyl-L-serine + H2S → Acetate + L-Cysteine in the cytosol. O3-acetyl-L-serine:hydrogen-sulfide 2-amino-2-carboxyethyltransferase (EC 2.5.1.47), encoded by NODE_4_length_184267_cov_51.118079_94060_94962 or NODE_9_length_81827_cov_67.621713_44400_45326.
Subsystem: L-cysteine biosynthesis VIII (Thermococcus kodakarensis)

- H2O + Glycine + 5-10-Methylenetetrahydrofolate ⇌ L-Serine + Tetrahydrofolate in the cytosol. 5,10-Methylenetetrahydrofolate:glycine hydroxymethyltransferase (EC 2.1.2.1), encoded by NODE_2_length_297936_cov_54.711142_112423_111200.
- L-Serine + H4MPT → H2O + Glycine + 5,10-Methylenetetrahydromethanopterin in the cytosol. 5,10-methylenetetrahydromethanopterin:glycine hydroxymethyltransferase (EC 2.1.2.1), encoded by NODE_2_length_297936_cov_54.711142_112423_111200.
Subsystem: glycine biosynthesis I

- H2O + Glycine + 5-10-Methylenetetrahydrofolate ⇌ L-Serine + Tetrahydrofolate in the cytosol. 5,10-Methylenetetrahydrofolate:glycine hydroxymethyltransferase (EC 2.1.2.1), encoded by NODE_2_length_297936_cov_54.711142_112423_111200.
- L-Serine + H4MPT → H2O + Glycine + 5,10-Methylenetetrahydromethanopterin in the cytosol. 5,10-methylenetetrahydromethanopterin:glycine hydroxymethyltransferase (EC 2.1.2.1), encoded by NODE_2_length_297936_cov_54.711142_112423_111200.
Subsystem: photorespiration

- H2O + Glycine + 5-10-Methylenetetrahydrofolate ⇌ L-Serine + Tetrahydrofolate in the cytosol. 5,10-Methylenetetrahydrofolate:glycine hydroxymethyltransferase (EC 2.1.2.1), encoded by NODE_2_length_297936_cov_54.711142_112423_111200.
- L-Serine + H4MPT → H2O + Glycine + 5,10-Methylenetetrahydromethanopterin in the cytosol. 5,10-methylenetetrahydromethanopterin:glycine hydroxymethyltransferase (EC 2.1.2.1), encoded by NODE_2_length_297936_cov_54.711142_112423_111200.
Subsystem: glycine betaine degradation II (mammalian)

- H2O + Glycine + 5-10-Methylenetetrahydrofolate ⇌ L-Serine + Tetrahydrofolate in the cytosol. 5,10-Methylenetetrahydrofolate:glycine hydroxymethyltransferase (EC 2.1.2.1), encoded by NODE_2_length_297936_cov_54.711142_112423_111200.
- L-Serine + H4MPT → H2O + Glycine + 5,10-Methylenetetrahydromethanopterin in the cytosol. 5,10-methylenetetrahydromethanopterin:glycine hydroxymethyltransferase (EC 2.1.2.1), encoded by NODE_2_length_297936_cov_54.711142_112423_111200.
Subsystem: dTMP de novo biosynthesis (mitochondrial)

- Uracil + PRPP → H+ + PPi + UMP in the cytosol. UMP:diphosphate phospho-alpha-D-ribosyltransferase (EC 2.4.2.9), encoded by NODE_2_length_297936_cov_54.711142_111068_110451.
Subsystem: pyrimidine nucleobases salvage I

- Glyceraldehyde3-phosphate ⇌ Glycerone-phosphate in the cytosol. D-glyceraldehyde-3-phosphate aldose-ketose-isomerase (EC 5.3.1.1), encoded by NODE_3_length_236490_cov_50.923722_97970_98716.
Subsystem: sucrose degradation V (sucrose alpha-glucosidase)

- NAD + Glycerol ⇌ H+ + NADH + D-Glyceraldehyde in the cytosol. Glycerol:NAD+ oxidoreductase (EC 1.1.1.21, 1.1.1.139), encoded by NODE_1_length_475860_cov_74.251346_313470_314249 or NODE_1_length_475860_cov_74.251346_74431_75231 or NODE_1_length_475860_cov_74.251346_69775_70548 or NODE_9_length_81827_cov_67.621713_72438_73238.
- NAD + Retinol ⇌ H+ + NADH + Retinal in the cytosol. Retinol:NAD+ oxidoreductase (EC 1.1.1.105), encoded by NODE_1_length_475860_cov_74.251346_80471_81286.
Subsystem: ethanol degradation I

- NAD + Glycerol ⇌ H+ + NADH + D-Glyceraldehyde in the cytosol. Glycerol:NAD+ oxidoreductase (EC 1.1.1.21, 1.1.1.139), encoded by NODE_1_length_475860_cov_74.251346_313470_314249 or NODE_1_length_475860_cov_74.251346_74431_75231 or NODE_1_length_475860_cov_74.251346_69775_70548 or NODE_9_length_81827_cov_67.621713_72438_73238.
- NAD + Retinol ⇌ H+ + NADH + Retinal in the cytosol. Retinol:NAD+ oxidoreductase (EC 1.1.1.105), encoded by NODE_1_length_475860_cov_74.251346_80471_81286.
Subsystem: L-tryptophan degradation V (side chain pathway)

- NAD + Glycerol ⇌ H+ + NADH + D-Glyceraldehyde in the cytosol. Glycerol:NAD+ oxidoreductase (EC 1.1.1.21, 1.1.1.139), encoded by NODE_1_length_475860_cov_74.251346_313470_314249 or NODE_1_length_475860_cov_74.251346_74431_75231 or NODE_1_length_475860_cov_74.251346_69775_70548 or NODE_9_length_81827_cov_67.621713_72438_73238.
- NAD + Retinol ⇌ H+ + NADH + Retinal in the cytosol. Retinol:NAD+ oxidoreductase (EC 1.1.1.105), encoded by NODE_1_length_475860_cov_74.251346_80471_81286.
Subsystem: pyruvate fermentation to ethanol I

- NAD + Glycerol ⇌ H+ + NADH + D-Glyceraldehyde in the cytosol. Glycerol:NAD+ oxidoreductase (EC 1.1.1.21, 1.1.1.139), encoded by NODE_1_length_475860_cov_74.251346_313470_314249 or NODE_1_length_475860_cov_74.251346_74431_75231 or NODE_1_length_475860_cov_74.251346_69775_70548 or NODE_9_length_81827_cov_67.621713_72438_73238.
- NAD + Retinol ⇌ H+ + NADH + Retinal in the cytosol. Retinol:NAD+ oxidoreductase (EC 1.1.1.105), encoded by NODE_1_length_475860_cov_74.251346_80471_81286.
Subsystem: acetaldehyde biosynthesis I

- NAD + Glycerol ⇌ H+ + NADH + D-Glyceraldehyde in the cytosol. Glycerol:NAD+ oxidoreductase (EC 1.1.1.21, 1.1.1.139), encoded by NODE_1_length_475860_cov_74.251346_313470_314249 or NODE_1_length_475860_cov_74.251346_74431_75231 or NODE_1_length_475860_cov_74.251346_69775_70548 or NODE_9_length_81827_cov_67.621713_72438_73238.
- NAD + Retinol ⇌ H+ + NADH + Retinal in the cytosol. Retinol:NAD+ oxidoreductase (EC 1.1.1.105), encoded by NODE_1_length_475860_cov_74.251346_80471_81286.
Subsystem: ethanol degradation II

- NADP + Glycerol ⇌ H+ + NADPH + D-Glyceraldehyde in the cytosol. Glycerol:NADP+ oxidoreductase (EC 1.1.1.21, 1.1.1.139), encoded by NODE_1_length_475860_cov_74.251346_313470_314249 or NODE_1_length_475860_cov_74.251346_74431_75231 or NODE_1_length_475860_cov_74.251346_69775_70548 or NODE_9_length_81827_cov_67.621713_72438_73238.
Subsystem: traumatin and (Z)-3-hexen-1-yl acetate biosynthesis

- NADP + Glycerol ⇌ H+ + NADPH + D-Glyceraldehyde in the cytosol. Glycerol:NADP+ oxidoreductase (EC 1.1.1.21, 1.1.1.139), encoded by NODE_1_length_475860_cov_74.251346_313470_314249 or NODE_1_length_475860_cov_74.251346_74431_75231 or NODE_1_length_475860_cov_74.251346_69775_70548 or NODE_9_length_81827_cov_67.621713_72438_73238.
Subsystem: detoxification of reactive carbonyls in chloroplasts

- NADP + Glycerol ⇌ H+ + NADPH + D-Glyceraldehyde in the cytosol. Glycerol:NADP+ oxidoreductase (EC 1.1.1.21, 1.1.1.139), encoded by NODE_1_length_475860_cov_74.251346_313470_314249 or NODE_1_length_475860_cov_74.251346_74431_75231 or NODE_1_length_475860_cov_74.251346_69775_70548 or NODE_9_length_81827_cov_67.621713_72438_73238.
- D-Xylonate → H2O + 2-Dehydro-3-deoxy-D-xylonate in the cytosol. D-Xylonate hydro-lyase (EC 4.2.1.82), encoded by NODE_3_length_236490_cov_50.923722_37436_39088.
Subsystem: ethylene glycol biosynthesis (engineered)

- ATP + ribose-5-phosphate → H+ + AMP + PRPP in the cytosol. ATP:D-ribose-5-phosphate diphosphotransferase (EC 2.7.6.1), encoded by NODE_7_length_90798_cov_54.412892_59043_59975.
- ATP + alpha-D-Ribose 5-phosphate → H+ + AMP + PRPP in the cytosol. ATP:D-ribose-5-phosphate diphosphotransferase (EC 2.7.6.1), encoded by NODE_7_length_90798_cov_54.412892_59043_59975.
Subsystem: PRPP biosynthesis

- Ribose 1-phosphate ⇌ ribose-5-phosphate in the cytosol. D-Ribose 1,5-phosphomutase (EC 5.4.2.2, 2.7.5.1), encoded by NODE_8_length_82720_cov_50.464068_28530_30005.
- Ribose 1-phosphate ⇌ alpha-D-Ribose 5-phosphate in the cytosol. D-Ribose 1,5-phosphomutase (EC 5.4.2.2, 2.7.5.1), encoded by NODE_8_length_82720_cov_50.464068_28530_30005.
Subsystem: purine ribonucleosides degradation

- Ribose 1-phosphate ⇌ ribose-5-phosphate in the cytosol. D-Ribose 1,5-phosphomutase (EC 5.4.2.2, 2.7.5.1), encoded by NODE_8_length_82720_cov_50.464068_28530_30005.
- Ribose 1-phosphate ⇌ alpha-D-Ribose 5-phosphate in the cytosol. D-Ribose 1,5-phosphomutase (EC 5.4.2.2, 2.7.5.1), encoded by NODE_8_length_82720_cov_50.464068_28530_30005.
Subsystem: 2'-deoxy-alpha-D-ribose 1-phosphate degradation

- Phosphate + NAD + Glyceraldehyde3-phosphate ⇌ H+ + NADH + 1,3-Bisphospho-D-glycerate in the cytosol. D-Glyceraldehyde-3-phosphate:NAD+ oxidoreductase(phosphorylating) (EC 1.2.1.12), encoded by NODE_3_length_236490_cov_50.923722_95657_96646.
Subsystem: arsenate detoxification V

- H2O + Uridine ⇌ Uracil + D-Ribose in the cytosol. Uridine ribohydrolase (EC 3.2.2.3), encoded by NODE_5_length_169996_cov_67.907809_107750_106275.
- H2O + Uridine ⇌ Uracil + beta-D-Ribofuranose in the cytosol. Uridine ribohydrolase (EC 3.2.2.3), encoded by NODE_5_length_169996_cov_67.907809_107750_106275.
Subsystem: pyrimidine ribonucleosides salvage II

- H2O + Uridine ⇌ Uracil + D-Ribose in the cytosol. Uridine ribohydrolase (EC 3.2.2.3), encoded by NODE_5_length_169996_cov_67.907809_107750_106275.
- H2O + Uridine ⇌ Uracil + beta-D-Ribofuranose in the cytosol. Uridine ribohydrolase (EC 3.2.2.3), encoded by NODE_5_length_169996_cov_67.907809_107750_106275.
Subsystem: pyrimidine ribonucleosides salvage III

- ATP + L-Aspartate + Citrulline → 2 H+ + AMP + PPi + L-Argininosuccinate in the cytosol. L-Citrulline:L-aspartate ligase (AMP-forming) (EC 6.3.4.5), encoded by NODE_1_length_475860_cov_74.251346_391893_390994 or NODE_4_length_184267_cov_51.118079_79054_78269 or NODE_2_length_297936_cov_54.711142_30858_29686.
- L-Argininosuccinate ⇌ Fumarate + L-Arginine in the cytosol. 2-(Nomega-L-arginino)succinate arginine-lyase (fumarate-forming) (EC 4.3.2.1), encoded by NODE_2_length_297936_cov_54.711142_29623_28274.
Subsystem: canavanine biosynthesis

- H2O + NAD + IMP ⇌ H+ + NADH + XMP in the cytosol. IMP:NAD+ oxidoreductase (EC 1.1.1.205, 1.2.1.14), encoded by NODE_2_length_297936_cov_54.711142_149595_148111.
- H2O + NAD + 6-Thioinosine 5'-monophosphate ⇌ H+ + NADH + 6-Thioxanthine 5'-monophosphate in the cytosol. 6-thioinosine 5'-monophosphate:NAD+ oxidoreductase (EC 1.1.1.205, 1.2.1.14), encoded by NODE_2_length_297936_cov_54.711142_149595_148111.
Subsystem: inosine 5'-phosphate degradation

- H2O + NAD + IMP ⇌ H+ + NADH + XMP in the cytosol. IMP:NAD+ oxidoreductase (EC 1.1.1.205, 1.2.1.14), encoded by NODE_2_length_297936_cov_54.711142_149595_148111.
- H2O + NAD + 6-Thioinosine 5'-monophosphate ⇌ H+ + NADH + 6-Thioxanthine 5'-monophosphate in the cytosol. 6-thioinosine 5'-monophosphate:NAD+ oxidoreductase (EC 1.1.1.205, 1.2.1.14), encoded by NODE_2_length_297936_cov_54.711142_149595_148111.
Subsystem: adenosine nucleotides degradation I

- 2-Oxoglutarate + L-Histidine ⇌ L-Glutamate + Imidazole pyruvate in the cytosol. L-histidine:2-oxoglutarate aminotransferase (EC 2.6.1.38), encoded by NODE_2_length_297936_cov_54.711142_52989_54026.
Subsystem: L-histidine degradation IV

- 2-Oxoglutarate + L-Histidine ⇌ L-Glutamate + Imidazole pyruvate in the cytosol. L-histidine:2-oxoglutarate aminotransferase (EC 2.6.1.38), encoded by NODE_2_length_297936_cov_54.711142_52989_54026.
Subsystem: imidazole-lactate degradation

- Acetate + Butyryl-CoA ⇌ Acetyl-CoA + Butyrate in the cytosol. Butanoyl-CoA:acetate CoA-transferase (EC 2.8.3.1, 2.8.3.8), encoded by NODE_1_length_475860_cov_74.251346_411130_412413 or NODE_2_length_297936_cov_54.711142_45403_46701.
Subsystem: AC-BUT-COATRANS

- NADP + 5-10-Methylenetetrahydrofolate ⇌ NADPH + 5-10-Methenyltetrahydrofolate in the cytosol. 5,10-methylenetetrahydrofolate:NADP+ oxidoreductase (EC 1.5.1.5), encoded by NODE_1_length_475860_cov_74.251346_340695_339850.
- H2O + 5-10-Methenyltetrahydrofolate ⇌ H+ + 10-Formyltetrahydrofolate in the cytosol. 5,10-Methenyltetrahydrofolate 5-hydrolase(decyclizing) (EC 3.5.4.9), encoded by NODE_1_length_475860_cov_74.251346_340695_339850.
Subsystem: formaldehyde oxidation VII (THF pathway)

- Ornithine + Carbamoylphosphate ⇌ H+ + Phosphate + Citrulline in the cytosol. Carbamoyl-phosphate:L-ornithine carbamoyltransferase (EC 2.1.3.3), encoded by NODE_3_length_236490_cov_50.923722_78265_79242.
Subsystem: L-citrulline degradation

- Ornithine + Carbamoylphosphate ⇌ H+ + Phosphate + Citrulline in the cytosol. Carbamoyl-phosphate:L-ornithine carbamoyltransferase (EC 2.1.3.3), encoded by NODE_3_length_236490_cov_50.923722_78265_79242.
Subsystem: L-ornithine degradation II (Stickland reaction)